One subsystem of output (mishakula-group/BioEMMA_article), a genome-scale metabolic model of an organism or community that the file does not name: 7 reactions and 3 genes.

- 2-Oxoglutarate + L-Aspartate ⇌ L-Glutamate + Oxaloacetate in the cytosol. L-Aspartate:2-oxoglutarate aminotransferase (EC 2.6.1.1, 2.6.1.57, 2.6.1.27), encoded by BJKHBEAE_00475 or BJKHBEAE_01739 or BJKHBEAE_03046.
- 2-Oxoglutarate + L-Phenylalanine ⇌ L-Glutamate + Phenylpyruvate in the cytosol. L-Phenylalanine:2-oxoglutarate aminotransferase (EC 2.6.1.1, 2.6.1.57, 2.6.1.27), encoded by BJKHBEAE_00475 or BJKHBEAE_01739 or BJKHBEAE_03046.
- 2-Oxoglutarate + L-Tyrosine ⇌ L-Glutamate + p-hydroxyphenylpyruvate in the cytosol. L-Tyrosine:2-oxoglutarate aminotransferase (EC 2.6.1.1, 2.6.1.57, 2.6.1.27), encoded by BJKHBEAE_00475 or BJKHBEAE_01739 or BJKHBEAE_03046.
- 2-Oxoglutarate + L-Cysteine ⇌ L-Glutamate + Mercaptopyruvate in the cytosol. L-Cysteine:2-oxoglutarate aminotransferase (EC 2.6.1.1, 2.6.1.57, 2.6.1.27), encoded by BJKHBEAE_00475 or BJKHBEAE_01739 or BJKHBEAE_03046.
- 2-Oxoglutarate + L-Cysteate ⇌ L-Glutamate + 3-Sulfopyruvate in the cytosol. L-Cysteate:2-oxoglutarate aminotransferase (EC 2.6.1.1, 2.6.1.57, 2.6.1.27), encoded by BJKHBEAE_00475 or BJKHBEAE_01739 or BJKHBEAE_03046.
- 2-Oxoglutarate + 3-Sulfinoalanine ⇌ L-Glutamate + 3-Sulfinopyruvate in the cytosol. 3-Sulfino-L-alanine:2-oxoglutarate aminotransferase (EC 2.6.1.1, 2.6.1.57, 2.6.1.27), encoded by BJKHBEAE_00475 or BJKHBEAE_01739 or BJKHBEAE_03046.
- 2-Oxoglutarate + (2S,4R)-2-amino-4-hydroxypentanedioate ⇌ L-Glutamate + (2R)-2-hydroxy-4-oxopentanedioate in the cytosol. L-erythro-4-Hydroxyglutamate:2-oxoglutarate aminotransferase (EC 2.6.1.1, 2.6.1.57, 2.6.1.27), encoded by BJKHBEAE_00475 or BJKHBEAE_01739 or BJKHBEAE_03046.

Subsystem: (R)-cysteate degradation